Pathway: Nucleotide metabolism - Clavibacter quasicaliforniensis A4868
KEGG pathway cqs01232
Organism: Clavibacter quasicaliforniensis A4868
Derived from the reference map by orthology, which does not show that the pathway is active here.
Only part of this genome's gene assignments is listed here.
Class: Pathway map

[Reactions]
* dTMP => dTDP. ATP + dTMP <=> ADP + dTDP (R02094, EC 2.7.4.9). Catalysed by dTMP kinase: tmk (NL142_04810).
* Xanthosine 5'-phosphate => GMP. ATP + Xanthosine 5'-phosphate + Ammonia <=> AMP + Diphosphate + GMP (R01230, EC 6.3.5.2). Catalysed by GMP synthase (glutamine-hydrolysing): guaA (NL142_13370).
* Xanthosine 5'-phosphate => GMP. ATP + Xanthosine 5'-phosphate + L-Glutamine + H2O <=> AMP + Diphosphate + GMP + L-Glutamate (R01231, EC 6.3.5.2). Catalysed by GMP synthase (glutamine-hydrolysing): guaA.
* Hypoxanthine => IMP. IMP + Diphosphate <=> Hypoxanthine + 5-Phospho-alpha-D-ribose 1-diphosphate (R01132, EC 2.4.2.8). Catalysed by hypoxanthine phosphoribosyltransferase: hpt (NL142_04340).
* Guanine => GMP. GMP + Diphosphate <=> Guanine + 5-Phospho-alpha-D-ribose 1-diphosphate (R01229, EC 2.4.2.8). Catalysed by hypoxanthine phosphoribosyltransferase: hpt.
* dUMP => dUDP. ATP + dUMP <=> ADP + dUDP (R02098, EC 2.7.4.9). Catalysed by dTMP kinase: tmk.
* dCTP => dUTP. dCTP + H2O <=> dUTP + Ammonia (R02325, EC 3.5.4.13). Catalysed by dCTP deaminase: dcd (NL142_15290).
* Xanthine => Xanthosine 5'-phosphate. Xanthosine 5'-phosphate + Diphosphate <=> Xanthine + 5-Phospho-alpha-D-ribose 1-diphosphate (R02142, EC 2.4.2.8). Catalysed by hypoxanthine phosphoribosyltransferase: hpt.
